One subsystem of Ralstonia solanacearum GMI1000 SEED model (ModelSEED/ProjectNotebooks), a genome-scale metabolic model of Ralstonia pseudosolanacearum GMI1000: 3 reactions and 4 genes.

reaction | equation | compartment | EC | gene rule | PMID
Maltose alpha-D-glucosylmutase | Maltose ⇌ TRHL | cytosol | 5.4.99.16 | peg.3680 | -
UDPglucose:D-glucose-6-phosphate 1-alpha-D-glucosyltransferase | UDP-glucose + D-glucose-6-phosphate ⇌ UDP + Trehalose 6-phosphate | cytosol | 2.4.1.15 | (peg.4171) or (peg.4545) | -
Trehalose-6-phosphate phosphohydrolase | H2O + Trehalose 6-phosphate → Phosphate + H+ + TRHL | cytosol | 3.1.3.12 | peg.4544 | -

Genes: peg.3680, peg.4171, peg.4545, peg.4544

Subsystem: Trehalose Biosynthesis